AGORA2 Helicobacter pylori G27: Unassigned
Organism: Helicobacter pylori G27
4 reactions and 3 genes.
Reactions are grouped by the subsystem they have in other AGORA2 strains.

1. Propanoate:CoA ligase (AMP-forming) irreversible
   ATP + H+ + Propionate => Propinol adenylate + Diphosphate  (cytoplasm)
   Genes: WP_001175481.1 or HPG27_RS02025

2. Propinol Adenylate:Coa Ligase (AMP-Forming) Ec:6.2.1.17 Ec:6.2.1.1
   Propinol adenylate + CoA <=> AMP + H+ + Propanoyl-CoA  (cytoplasm)
   Genes: HPG27_RS02025 or WP_001175481.1

3. Isocitrate:NADP+ Oxidoreductase (Decarboxylating) Ec:1.1.1.42
   Isocitrate + NADP+ <=> oxalatosuccinate(3-) + H+ + NADPH  (cytoplasm)
   Genes: HPG27_RS00150

4. Oxalosuccinate:NADP+ Oxidoreductase (Decarboxylating) Ec:1.1.1.42
   oxalatosuccinate(3-) + H+ => 2-Oxoglutarate + CO2  (cytoplasm)
   Genes: HPG27_RS00150

Genes: HPG27_RS00150, HPG27_RS02025, WP_001175481.1